O-Antigen nucleotide sugar biosynthesis - Rhizobium etli CIAT 652
KEGG pathway rec00541
Organism: Rhizobium etli CIAT 652 (Prokaryotes > Bacteria > Alphaproteobacteria > Rhizobium)
Projected from a reference pathway through KEGG orthologs, so not all of it need apply to this organism.
Class: Metabolism > Glycan biosynthesis and metabolism

[dTDP-L-Rha biosynthesis, Glc-1P => dTDP-L-Rha (module M00793, complete in this genome)]
Step 1: D-Glucose 1-phosphate => dTDP-glucose. dTTP + D-Glucose 1-phosphate <=> Diphosphate + dTDP-glucose (R02328, EC 2.7.7.24). Catalysed by glucose-1-phosphate thymidylyltransferase: RHECIAT_CH0000828, rfbA (RHECIAT_CH0001582).
Step 2: dTDP-glucose => dTDP-4-oxo-6-deoxy-D-glucose. dTDP-glucose <=> dTDP-4-oxo-6-deoxy-D-glucose + H2O (R06513, EC 4.2.1.46). Catalysed by dTDP-glucose 4,6-dehydratase: rfbB (RHECIAT_CH0001584), RHECIAT_CH0000848.
Step 3: dTDP-4-oxo-6-deoxy-D-glucose <=> dTDP-4-dehydro-beta-L-rhamnose (R06514, EC 5.1.3.13). Catalysed by dTDP-4-dehydrorhamnose 3,5-epimerase: rfbC (RHECIAT_CH0001585).
Step 4: dTDP-4-dehydro-beta-L-rhamnose => dTDP-L-rhamnose. dTDP-L-rhamnose + NADP+ <=> dTDP-4-dehydro-beta-L-rhamnose + NADPH + H+ (R02777, EC 1.1.1.133). Catalysed by dTDP-4-dehydrorhamnose reductase: rfbD (RHECIAT_CH0001583).

[UDP-QuiNAc biosynthesis, UDP-GlcNAc => UDP-QuiNAc (module M01009, complete in this genome)]
Step 1: UDP-N-acetyl-alpha-D-glucosamine => UDP-2-acetamido-4-dehydro-2,6-dideoxyglucose. UDP-N-acetyl-alpha-D-glucosamine <=> UDP-2-acetamido-4-dehydro-2,6-dideoxyglucose + H2O (R10266, EC 4.2.1.135). Catalysed by UDP-N-acetylglucosamine 4,6-dehydratase: lpsB2 (RHECIAT_PC0000349).
Step 2: UDP-2-acetamido-4-dehydro-2,6-dideoxyglucose => UDP-2-acetamido-2,6-dideoxy-alpha-D-glucose. UDP-2-acetamido-4-dehydro-2,6-dideoxyglucose + NADPH + H+ <=> UDP-2-acetamido-2,6-dideoxy-alpha-D-glucose + NADP+ (R12556, EC 1.1.1.426). Catalysed by UDP-N-acetyl-alpha-D-quinovosamine dehydrogenase: RHECIAT_CH0002995. Alternatively: UDP-2-acetamido-4-dehydro-2,6-dideoxyglucose + NADH + H+ <=> UDP-2-acetamido-2,6-dideoxy-alpha-D-glucose + NAD+ (R12760, EC 1.1.1.426). Catalysed by UDP-N-acetyl-alpha-D-quinovosamine dehydrogenase: RHECIAT_CH0002995.

[GDP-D-Rha biosynthesis, GDP-Man => GDP-D-Rha (module M01018, complete in this genome)]
Step 1: GDP-mannose => GDP-4-dehydro-6-deoxy-D-mannose. GDP-mannose <=> GDP-4-dehydro-6-deoxy-D-mannose + H2O (R00888, EC 4.2.1.47). Catalysed by GDPmannose 4,6-dehydratase: noeLch (RHECIAT_CH0000849), noeLc (RHECIAT_PC0000279).
Step 2: GDP-4-dehydro-6-deoxy-D-mannose => GDP-6-deoxy-D-mannose. GDP-6-deoxy-D-mannose + NAD+ <=> GDP-4-dehydro-6-deoxy-D-mannose + NADH + H+ (R03397, EC 1.1.1.281). Catalysed by GDP-4-dehydro-6-deoxy-D-mannose reductase: RHECIAT_CH0000835. Alternatively: GDP-6-deoxy-D-mannose + NADP+ <=> GDP-4-dehydro-6-deoxy-D-mannose + NADPH + H+ (R03399, EC 1.1.1.281). Catalysed by GDP-4-dehydro-6-deoxy-D-mannose reductase: RHECIAT_CH0000835.

[Further reactions]
UDP-glucose => UDP-glucuronate. UDP-glucose + H2O + 2 NAD+ <=> UDP-glucuronate + 2 NADH + 2 H+ (R00286, EC 1.1.1.22). Catalysed by UDPglucose 6-dehydrogenase: rkpK (RHECIAT_CH0003478).
CDP-3,6-dideoxy-D-glucose <=> CDP-3,6-dideoxy-D-mannose (R04266, EC 5.1.3.10). Catalysed by CDP-paratose 2-epimerase: RHECIAT_PC0000295.
UDP-N-acetyl-alpha-D-glucosamine => UDP-N-acetyl-2-amino-2-deoxy-D-glucuronate. UDP-N-acetyl-alpha-D-glucosamine + 2 NAD+ + H2O <=> UDP-N-acetyl-2-amino-2-deoxy-D-glucuronate + 2 NADH + 2 H+ (R00421, EC 1.1.1.136). Catalysed by UDP-N-acetyl-D-glucosamine dehydrogenase: RHECIAT_PA0000046.
GDP-4-dehydro-6-deoxy-D-mannose => GDP-L-fucose. GDP-L-fucose + NADP+ <=> GDP-4-dehydro-6-deoxy-D-mannose + NADPH + H+ (R05692, EC 1.1.1.271). Catalysed by GDP-L-fucose synthase: RHECIAT_CH0000850.
D-Mannose 1-phosphate <=> GDP-mannose. GTP + D-Mannose 1-phosphate <=> Diphosphate + GDP-mannose (R00885, EC 2.7.7.13). Catalysed by mannose-1-phosphate guanylyltransferase: noeJ (RHECIAT_CH0003488).
D-Glucose 1-phosphate <=> UDP-glucose. UTP + D-Glucose 1-phosphate <=> Diphosphate + UDP-glucose (R00289, EC 2.7.7.9). Catalysed by UTP--glucose-1-phosphate uridylyltransferase: exoN (RHECIAT_CH0003815).
N-Acetyl-alpha-D-glucosamine 1-phosphate => UDP-N-acetyl-alpha-D-glucosamine. UTP + N-Acetyl-alpha-D-glucosamine 1-phosphate <=> Diphosphate + UDP-N-acetyl-alpha-D-glucosamine (R00416, EC 2.7.7.23). Catalysed by bifunctional UDP-N-acetylglucosamine pyrophosphorylase / glucosamine-1-phosphate N-acetyltransferase: glmU (RHECIAT_CH0002140).

[Other genes on the map]
galE3 (RHECIAT_CH0004270): UDP-glucose 4-epimerase protein [K01784; EC 5.1.3.2]
galE2 (RHECIAT_CH0000642): UDP-glucose 4-epimerase protein [K01784; EC 5.1.3.2]
RHECIAT_PC0000262: putative UDP-glucose 4-epimerase protein [K01784; EC 5.1.3.2]
RHECIAT_CH0003733: putative UDP-glucose 4-epimerase protein [K01784; EC 5.1.3.2]
RHECIAT_CH0003436: probable UDP-glucose 4-epimerase protein [K01784; EC 5.1.3.2]
RHECIAT_PC0000849: putative nucleoside-diphosphate-sugar epimerase protein [K08679; EC 5.1.3.6]
lpsL (RHECIAT_CH0003491): UDP-glucuronic acid epimerase protein [K08679; EC 5.1.3.6]
noeK (RHECIAT_CH0003487): phosphomannomutase protein [K01840; EC 5.4.2.8]

[Modules complete in this genome]
dTDP-L-Rha biosynthesis, Glc-1P => dTDP-L-Rha (M00793)
GDP-L-Fuc biosynthesis, GDP-Man => GDP-L-Fuc (M01016)
UDP-QuiNAc biosynthesis, UDP-GlcNAc => UDP-QuiNAc (M01009)
GDP-D-Rha biosynthesis, GDP-Man => GDP-D-Rha (M01018)
